Transport in Roseburia sp. CAG:197
Subsystem of 1262943.0 (lanl/friendlyNets), a genome-scale metabolic model of Roseburia sp. CAG:197. It holds 92 reactions and 68 genes.
The model file names no subsystems; reactions are grouped by the subsystem or pathway that their identifiers have in BiGG, VMH, KEGG or MetaCyc, so a group may be only a fragment of its pathway.

- Galactose [extracellular space] + H2O [cytosol] + ATP [cytosol] -> Galactose [cytosol] + ADP [cytosol] + Phosphate [cytosol] + H+ [cytosol]. D-galactose transport via ABC system, encoded by CDA25970.1.
- L-methionine R-oxide [extracellular space] + H2O [cytosol] + ATP [cytosol] -> L-methionine R-oxide [cytosol] + ADP [cytosol] + Phosphate [cytosol] + H+ [cytosol]. L-methionine R-oxide transport via ABC system, encoded by CDA24676.1 and CDA24678.1.
- Pb [cytosol] + H2O [cytosol] + ATP [cytosol] -> Pb [extracellular space] + ADP [cytosol] + Phosphate [cytosol] + H+ [cytosol]. Lead (Pb+2) ABC transporter, encoded by CDA24524.1 or CDA24920.1 or CDA24378.1 or CDA24525.1 or CDA24235.1.
- Xylose [extracellular space] + H2O [cytosol] + ATP [cytosol] -> Xylose [cytosol] + ADP [cytosol] + Phosphate [cytosol] + H+ [cytosol]. D-xylose transport via ABC system, encoded by CDA23878.1.
- L-alanylglycine [extracellular space] + H2O [cytosol] + ATP [cytosol] -> L-alanylglycine [cytosol] + ADP [cytosol] + Phosphate [cytosol] + H+ [cytosol]. oligopeptide-transporting ATPase (EC 3.6.3.23, 3.A.1.5.-), encoded by CDA24396.1 or CDA25815.1.
- ala-L-Thr-L [extracellular space] + H2O [cytosol] + ATP [cytosol] -> ala-L-Thr-L [cytosol] + ADP [cytosol] + Phosphate [cytosol] + H+ [cytosol]. Dipeptide transport via ABC system (ala-thr) (EC 3.A.1.5.-), encoded by CDA24396.1 or CDA25815.1.
- ala-L-glu-L [extracellular space] + H2O [cytosol] + ATP [cytosol] -> ala-L-glu-L [cytosol] + ADP [cytosol] + Phosphate [cytosol] + H+ [cytosol]. Dipeptide transport via ABC system (ala-glu) (EC 3.A.1.5.-), encoded by CDA24396.1 or CDA25815.1.
- Salicin [extracellular space] + Phosphoenolpyruvate [cytosol] <-> Salicin-6P [cytosol] + Pyruvate [cytosol]. salicin transport via PEP:Pyr PTS, encoded by CDA25793.1.
- GLUM [extracellular space] + Phosphoenolpyruvate [cytosol] <-> D-Glucosamine phosphate [cytosol] + Pyruvate [cytosol]. D-glucosamine transport via PEP:Pyr PTS, encoded by CDA25793.1.
- D-Fructose [extracellular space] + Phosphoenolpyruvate [cytosol] <-> D-fructose-1-phosphate [cytosol] + Pyruvate [cytosol]. D-fructose transport via PEP:Pyr PTS, encoded by CDA25793.1 or CDA25791.1 or CDA25791.1 or CDA25791.1.
- D-Mannitol [extracellular space] + Phosphoenolpyruvate [cytosol] <-> D-mannitol-1-phosphate [cytosol] + Pyruvate [cytosol]. mannitol transport via PEP:Pyr PTS, encoded by CDA25525.1 or CDA25526.1 or CDA25793.1 or CDA25525.1 or CDA25522.1 or CDA25525.1 or CDA25526.1.
- Maltose [extracellular space] + Phosphoenolpyruvate [cytosol] <-> maltose-6-phosphate [cytosol] + Pyruvate [cytosol]. maltose transport via PEP:Pyr PTS, encoded by CDA25793.1.
- Sucrose [extracellular space] + Phosphoenolpyruvate [cytosol] <-> 6-Phosphosucrose [cytosol] + Pyruvate [cytosol]. sucrose transport via PEP:Pyr PTS, encoded by CDA25793.1.
- Dulcose [extracellular space] + Phosphoenolpyruvate [cytosol] <-> Galactitol 1-phosphate [cytosol] + Pyruvate [cytosol]. Galactitol transport via PEP:Pyr PTS, encoded by CDA25793.1.
- N-Acetyl-D-glucosamine [extracellular space] + Phosphoenolpyruvate [cytosol] <-> N-Acetyl-D-glucosamine 6-phosphate [cytosol] + Pyruvate [cytosol]. N-Acetyl-D-glucosamine transport via PEP:Pyr PTS, encoded by CDA25793.1.
- Ursin [extracellular space] + Phosphoenolpyruvate [cytosol] <-> Arbutin-6P [cytosol] + Pyruvate [cytosol]. arbutin transport via PEP:Pyr PTS, encoded by CDA25793.1.
- Sorbitol [extracellular space] + Phosphoenolpyruvate [cytosol] <-> Sorbitol 6-phosphate [cytosol] + Pyruvate [cytosol]. D-sorbitol transport via PEP:Pyr PTS (periplasm), encoded by CDA25793.1.
- D-Mannose [extracellular space] + Phosphoenolpyruvate [cytosol] <-> D-mannose-6-phosphate [cytosol] + Pyruvate [cytosol]. D-mannose transport via PEP:Pyr PTS, encoded by CDA25793.1.
- D-Glucose [extracellular space] + Phosphoenolpyruvate [cytosol] <-> D-glucose-6-phosphate [cytosol] + Pyruvate [cytosol]. D-glucose transport via PEP:Pyr PTS, encoded by CDA24166.1 or CDA25792.1 or CDA25519.1 or CDA25723.1 or CDA25793.1.
- TRHL [extracellular space] + Phosphoenolpyruvate [cytosol] <-> Trehalose 6-phosphate [cytosol] + Pyruvate [cytosol]. trehalose transport via PEP:Pyr PTS, encoded by CDA25793.1.
- CELB [extracellular space] + Phosphoenolpyruvate [cytosol] <-> cellobiose 6-phoshate [cytosol] + Pyruvate [cytosol]. cellobiose transport via PEP:Pyr PTS, encoded by CDA24026.1.
- L-Proline [extracellular space] + Na+ [extracellular space] <-> L-Proline [cytosol] + Na+ [cytosol]. Na+/Proline-L symporter, encoded by CDA23945.1.
- Cd2+ [cytosol] + H2O [cytosol] + ATP [cytosol] -> Cd2+ [extracellular space] + ADP [cytosol] + Phosphate [cytosol] + H+ [cytosol]. Cadmium-translocating P-type ATPase (EC 3.6.3.3, 3.6.3.46, 3.A.3.-.-), encoded by CDA24524.1 or CDA24920.1 or CDA24378.1 or CDA24525.1 or CDA24235.1.
- Cbl [extracellular space] + H2O [cytosol] + ATP [cytosol] -> Cbl [cytosol] + ADP [cytosol] + Phosphate [cytosol] + H+ [cytosol]. Cob(1)alamin transport via ABC system (periplasm) (EC 3.6.3.33), encoded by CDA24647.1 or CDA24646.1 or CDA24648.1.
- L-Glutamate [extracellular space] + Na+ [extracellular space] <-> L-Glutamate [cytosol] + Na+ [cytosol]. Na+/glutamate symport, encoded by CDA24548.1.
- Ca2+ [cytosol] + H+ [extracellular space] <-> Ca2+ [extracellular space] + H+ [cytosol]. calcium transport in/out via proton antiporter (EC 2.A.19.-.-), encoded by CDA23881.1 or CDA24213.1.
- Cys-Gly [extracellular space] + H2O [cytosol] + ATP [cytosol] -> Cys-Gly [cytosol] + ADP [cytosol] + Phosphate [cytosol] + H+ [cytosol]. oligopeptide-transporting ATPase (EC 3.6.3.23, 3.A.1.5.-), encoded by CDA24396.1 or CDA25815.1.
- NH3 [extracellular space] <-> NH3 [cytosol]. Ammonia transport via diffusion, encoded by CDA24372.1 or CDA25060.1.
- K+ [extracellular space] + H+ [extracellular space] <-> K+ [cytosol] + H+ [cytosol]. potassium irreversible transport via proton symporter (EC 2.A.37.-.-), encoded by CDA25102.1 or CDA25103.1.
- Gly-Met [extracellular space] + H2O [cytosol] + ATP [cytosol] -> Gly-Met [cytosol] + ADP [cytosol] + Phosphate [cytosol] + H+ [cytosol]. oligopeptide-transporting ATPase (EC 3.6.3.23, 3.A.1.5.-), encoded by CDA24396.1 or CDA25815.1.
- Phosphate [extracellular space] + H2O [cytosol] + ATP [cytosol] -> ADP [cytosol] + 2 Phosphate [cytosol] + H+ [cytosol]. phosphate-transporting ATPase (EC 3.6.3.27, 3.A.1.7.-, 7.3.2.1), encoded by CDA24364.1 or CDA25707.1 or CDA25966.1 or CDA24661.1 or CDA25590.1 or CDA24280.1 or CDA24279.1 or CDA24278.1.
- L-Methionine [extracellular space] + H2O [cytosol] + ATP [cytosol] -> L-Methionine [cytosol] + ADP [cytosol] + Phosphate [cytosol] + H+ [cytosol]. nonpolar-amino-acid-transporting ATPase (EC 3.6.3.22), encoded by (CDA24676.1 and CDA24678.1) or CDA24677.1.
- Zn2+ [extracellular space] + H2O [cytosol] + ATP [cytosol] -> Zn2+ [cytosol] + ADP [cytosol] + Phosphate [cytosol] + H+ [cytosol]. zinc transport via ABC system (EC 3.A.1.15.-, 7.2.2.s), encoded by CDA23827.1.
- ala-L-asp-L [extracellular space] + H2O [cytosol] + ATP [cytosol] -> ala-L-asp-L [cytosol] + ADP [cytosol] + Phosphate [cytosol] + H+ [cytosol]. oligopeptide-transporting ATPase (EC 3.6.3.23, 3.A.1.5.-), encoded by CDA24396.1 or CDA25815.1.
- Gly-Phe [extracellular space] + H2O [cytosol] + ATP [cytosol] -> ADP [cytosol] + Phosphate [cytosol] + H+ [cytosol] + Gly-Phe [cytosol]. Gly-Phe ABC transporters (EC 3.A.1.5.-), encoded by CDA24396.1 or CDA25815.1.
- Spermidine [extracellular space] + H2O [cytosol] + ATP [cytosol] -> Spermidine [cytosol] + ADP [cytosol] + Phosphate [cytosol] + H+ [cytosol]. spermidine transport via ABC system (EC 3.6.3.31), encoded by CDA23888.1 or CDA23890.1 or CDA23887.1 or CDA23889.1.
- D-Methionine [extracellular space] + H2O [cytosol] + ATP [cytosol] -> D-Methionine [cytosol] + ADP [cytosol] + Phosphate [cytosol] + H+ [cytosol]. D-methionine transport via ABC system (EC 7.4.2.j), encoded by CDA24676.1 and CDA24678.1.
- L-Alanine [extracellular space] + H+ [extracellular space] <-> L-Alanine [cytosol] + H+ [cytosol]. L-alanine transport in via proton symport, encoded by CDA25116.1.
- L-Alanine [extracellular space] + Na+ [extracellular space] <-> L-Alanine [cytosol] + Na+ [cytosol]. Alanine-Sodium symporter, encoded by CDA25116.1.
- Gly-Cys [extracellular space] + H2O [cytosol] + ATP [cytosol] -> ADP [cytosol] + Phosphate [cytosol] + H+ [cytosol] + Gly-Cys [cytosol]. Gly-Cys ABC transporters (EC 3.A.1.5.-), encoded by CDA24396.1 or CDA25815.1 or CDA25813.1 or CDA25814.1.
- Putrescine [extracellular space] + H2O [cytosol] + ATP [cytosol] -> ADP [cytosol] + Phosphate [cytosol] + H+ [cytosol] + Putrescine [cytosol]. putrescine transport via ABC system (EC 3.6.3.31), encoded by CDA23888.1 or CDA23890.1 or CDA23887.1 or CDA23889.1.
- XAN [extracellular space] + H+ [extracellular space] <-> XAN [cytosol] + H+ [cytosol]. Xanthine ion-coupled transport (EC 2.A.40.-.-), encoded by CDA24544.1.
- Gly-Gln [extracellular space] + H2O [cytosol] + ATP [cytosol] -> ADP [cytosol] + Phosphate [cytosol] + H+ [cytosol] + Gly-Gln [cytosol]. oligopeptide-transporting ATPase (EC 3.6.3.23, 3.A.1.5.-), encoded by CDA24396.1 or CDA25815.1.
- Riboflavin [extracellular space] + H+ [extracellular space] <-> H+ [cytosol] + Riboflavin [cytosol]. riboflavin transport in via proton symport, encoded by CDA23859.1.
- D-Alanine [extracellular space] + H+ [extracellular space] <-> H+ [cytosol] + D-Alanine [cytosol]. D-alanine transport via proton symport (EC 2.A.3.1.-), encoded by CDA25116.1.
- Cytosine [extracellular space] + H+ [extracellular space] <-> Cytosine [cytosol] + H+ [cytosol]. cytosine transport in via proton symport, encoded by CDA25378.1.
- Fe2+ [cytosol] <-> Fe2+ [extracellular space]. iron (II) transport via diffusion (extracellular to periplasm), encoded by CDA25664.1.
- H2O [cytosol] + ATP [cytosol] + Maltose [extracellular space] -> ADP [cytosol] + Phosphate [cytosol] + H+ [cytosol] + Maltose [cytosol]. Maltose-ABC transport (EC 3.6.3.18, 3.6.3.19, 3.A.1.1.-), encoded by CDA23866.1.
- Gly-Tyr [extracellular space] + H2O [cytosol] + ATP [cytosol] -> ADP [cytosol] + Phosphate [cytosol] + H+ [cytosol] + Gly-Tyr [cytosol]. Gly-Try ABC transporters (EC 3.A.1.5.-), encoded by CDA24396.1 or CDA25815.1.
- Sulfate [extracellular space] + H2O [cytosol] + ATP [cytosol] -> ADP [cytosol] + Phosphate [cytosol] + Sulfate [cytosol] + H+ [cytosol]. sulfate-transporting ATPase (EC 3.6.3.25), encoded by CDA24043.1 and CDA24044.1 and CDA24045.1 and CDA24042.1.
- Sulfate [extracellular space] + H+ [extracellular space] <-> Sulfate [cytosol] + H+ [cytosol]. sulfate transport in via proton symport (EC 2.A.53.-.-), encoded by CDA25566.1 or CDA25962.1.
- H+ [cytosol] + Na+ [extracellular space] <-> H+ [extracellular space] + Na+ [cytosol]. Proton sodium antiport, encoded by CDA23881.1 or CDA24213.1 or CDA24079.1 or CDA24079.1.
- Co2+ [cytosol] <-> Co2+ [extracellular space]. cobalt (Co+2) transport via diffusion (extracellular to periplasm), encoded by CDA25875.1.
- L-Methionine S-oxide [extracellular space] + H2O [cytosol] + ATP [cytosol] -> ADP [cytosol] + Phosphate [cytosol] + H+ [cytosol] + L-Methionine S-oxide [cytosol]. L-methionine S-oxide transport via ABC system, encoded by CDA24676.1 and CDA24678.1.
- Hg2+ [cytosol] + H2O [cytosol] + ATP [cytosol] -> Hg2+ [extracellular space] + ADP [cytosol] + Phosphate [cytosol] + H+ [cytosol]. Mercury (Hg+2) ABC transporter (periplasm), encoded by CDA24524.1 or CDA24920.1 or CDA24378.1 or CDA24525.1 or CDA24235.1.
- Ala-Leu [extracellular space] + H2O [cytosol] + ATP [cytosol] -> ADP [cytosol] + Phosphate [cytosol] + H+ [cytosol] + Ala-Leu [cytosol]. oligopeptide-transporting ATPase (EC 3.6.3.23, 3.A.1.5.-), encoded by CDA24396.1 or CDA25815.1.
- gly-asp-L [extracellular space] + H2O [cytosol] + ATP [cytosol] -> ADP [cytosol] + Phosphate [cytosol] + H+ [cytosol] + gly-asp-L [cytosol]. oligopeptide-transporting ATPase (EC 3.6.3.23), encoded by CDA24396.1 or CDA25815.1.
- Phosphate [extracellular space] + 3 Na+ [extracellular space] <-> Phosphate [cytosol] + 3 Na+ [cytosol]. phosphate transport in/out via three Na+ symporter (EC 2.A.58.-.-), encoded by CDA25715.1 or CDA24122.1 or CDA24366.1.
- gly-pro-L [extracellular space] + H2O [cytosol] + ATP [cytosol] -> ADP [cytosol] + Phosphate [cytosol] + H+ [cytosol] + gly-pro-L [cytosol]. Dipeptide transport via ABC system (gly-pro-L) (EC 3.A.1.5.-), encoded by CDA24396.1 or CDA25815.1.
- H2S2O3 [extracellular space] + H2O [cytosol] + ATP [cytosol] -> ADP [cytosol] + Phosphate [cytosol] + H+ [cytosol] + H2S2O3 [cytosol]. thiosulfate transport via ABC system (EC 3.6.3.25, 7.3.2.d), encoded by CDA24045.1 or CDA24042.1.
- Gly-Leu [extracellular space] + H2O [cytosol] + ATP [cytosol] -> ADP [cytosol] + Phosphate [cytosol] + H+ [cytosol] + Gly-Leu [cytosol]. Gly-Leu ABC transporters (EC 3.A.1.5.-), encoded by CDA24396.1 or CDA25815.1.
- BIOT [extracellular space] + H2O [cytosol] + ATP [cytosol] -> ADP [cytosol] + Phosphate [cytosol] + H+ [cytosol] + BIOT [cytosol]. Biotin ABC transporter, encoded by CDA24733.1 or CDA25912.1.
- Vitamin B12 [extracellular space] + H2O [cytosol] + ATP [cytosol] -> Vitamin B12 [cytosol] + ADP [cytosol] + Phosphate [cytosol] + H+ [cytosol]. Vitamin ABC transport, encoded by CDA24647.1 or CDA24646.1 or CDA24648.1.
- gly-glu-L [extracellular space] + H2O [cytosol] + ATP [cytosol] -> ADP [cytosol] + Phosphate [cytosol] + H+ [cytosol] + gly-glu-L [cytosol]. Dipeptide transport via ABC system (gly-glu), encoded by CDA24396.1 or CDA25815.1.
- Ala-Gln [extracellular space] + H2O [cytosol] + ATP [cytosol] -> ADP [cytosol] + Phosphate [cytosol] + H+ [cytosol] + Ala-Gln [cytosol]. oligopeptide-transporting ATPase (EC 3.6.3.23, 3.A.1.5.-), encoded by CDA24396.1 or CDA25815.1.
- Uracil [extracellular space] + H+ [extracellular space] <-> H+ [cytosol] + Uracil [cytosol]. Uracil permease (EC 2.A.40.-.-), encoded by CDA23864.1 or CDA24544.1.
- met-L-ala-L [extracellular space] + H2O [cytosol] + ATP [cytosol] -> ADP [cytosol] + Phosphate [cytosol] + H+ [cytosol] + met-L-ala-L [cytosol]. Dipeptide transport via ABC system (met-ala) (EC 3.A.1.5.-), encoded by CDA24396.1 or CDA25815.1.
- gly-asn-L [extracellular space] + H2O [cytosol] + ATP [cytosol] -> gly-asn-L [cytosol] + ADP [cytosol] + Phosphate [cytosol] + H+ [cytosol]. Dipeptide transport via ABC system (gly-asn) (EC 3.A.1.5.-), encoded by CDA24396.1 or CDA25815.1.
- Ala-His [extracellular space] + H2O [cytosol] + ATP [cytosol] -> ADP [cytosol] + Phosphate [cytosol] + H+ [cytosol] + Ala-His [cytosol]. oligopeptide-transporting ATPase (EC 3.6.3.23, 3.A.1.5.-), encoded by CDA24396.1 or CDA25815.1.
- Calomide [extracellular space] + H2O [cytosol] + ATP [cytosol] -> ADP [cytosol] + Phosphate [cytosol] + H+ [cytosol] + Calomide [cytosol]. Adenosylcobalamin transport via ABC system (periplasm) (EC 3.6.3.33), encoded by CDA24648.1 or CDA24647.1 or CDA24646.1.
- H2O [cytosol] -> H2O [extracellular space]. H2Ot5, no gene assigned.
- fe3 [extracellular space] + H2O [cytosol] + ATP [cytosol] -> fe3 [cytosol] + ADP [cytosol] + Phosphate [cytosol] + H+ [cytosol]. ATP phosphohydrolase (ferric-ion-transporting) (EC 3.6.3.30, 7.2.2.e), no gene assigned.
- O2 [extracellular space] <-> O2 [cytosol]. O2 transport via diffusion, no gene assigned.
- CO2 [extracellular space] <-> CO2 [cytosol]. CO2 transporter via diffusion, no gene assigned.
- NAD [cytosol] + 2.8 H+ [extracellular space] + 2-Demethylmenaquinol 8 [cytosol] -> NADH [cytosol] + 3.8 H+ [cytosol] + 2-Demethylmenaquinone 8 [cytosol]. NADH dehydrogenase (demethylmenaquinone-8 & 2.8 protons) (EC 1.6.5.3), no gene assigned.
- PAN [extracellular space] + Na+ [extracellular space] -> PAN [cytosol] + Na+ [cytosol]. Pantothenate sodium symporter (periplasm), no gene assigned.
- H2O [cytosol] + ATP [cytosol] + Heme [extracellular space] -> ADP [cytosol] + Phosphate [cytosol] + Heme [cytosol] + H+ [cytosol]. Heme transport via ABC system, no gene assigned.
- H+ [extracellular space] + Thiamin [extracellular space] -> H+ [cytosol] + Thiamin [cytosol]. Thiamine transporter, no gene assigned.
- Mn2+ [extracellular space] + H+ [extracellular space] -> Mn2+ [cytosol] + H+ [cytosol]. manganese transport in via proton symport (EC 2.A.55.-.-), no gene assigned.
- H+ [extracellular space] + Folate [extracellular space] -> H+ [cytosol] + Folate [cytosol]. folate transport via proton simport, no gene assigned.
- 1,2-Diacyl-sn-glycerol dioctadecanoyl [extracellular space] -> 1,2-Diacyl-sn-glycerol dioctadecanoyl [cytosol]. 1,2 diacylglycerol transport via flipping (periplasm to cytoplasm, n-C18:0), no gene assigned.
- H2O [cytosol] + ATP [cytosol] + GSH [extracellular space] -> ADP [cytosol] + Phosphate [cytosol] + GSH [cytosol] + H+ [cytosol]. Reduced glutathione via ABC system (periplasm) (EC 7.4.2.i), no gene assigned.
- H+ [cytosol] + 2 Cl- [extracellular space] -> H+ [extracellular space] + 2 Cl- [cytosol]. Chloride/proton antiport, no gene assigned.
- H+ [cytosol] + fe3 [extracellular space] -> H+ [extracellular space] + fe3 [cytosol]. TRANS-RXNBWI-115525, no gene assigned.
- H+ [extracellular space] + Nitrate [cytosol] + Ubiquinol-8 [cytosol] -> H2O [cytosol] + Nitrite [cytosol] + Ubiquinone-8 [cytosol]. Nitrate reductase (Ubiquinol-8) (EC 1.7.99.4), no gene assigned.
- Cu2+ [extracellular space] + H2O [cytosol] + ATP [cytosol] -> Cu2+ [cytosol] + ADP [cytosol] + Phosphate [cytosol] + H+ [cytosol]. Copper transport via ABC system, encoded by CDA24524.1 or CDA24920.1 or CDA24378.1 or CDA24525.1 or CDA24235.1.
- H2O [cytosol] + ATP [cytosol] + Cu2+ [cytosol] -> ADP [cytosol] + Phosphate [cytosol] + Cu2+ [extracellular space] + H+ [cytosol]. Copper-transporting ATPase (EC 3.6.3.-, 3.6.3.4, 3.A.3.-.-), encoded by CDA24524.1 or CDA24920.1 or CDA24378.1 or CDA24525.1 or CDA24235.1.
- Mg [cytosol] <-> Mg [extracellular space]. magnesium transport in/out via permease (no H+) (EC 1.A.35.-.-), encoded by CDA25875.1.
- H2O [cytosol] + ATP [cytosol] + Mg [extracellular space] -> ADP [cytosol] + Phosphate [cytosol] + H+ [cytosol] + Mg [cytosol]. Mg2+-importing ATPase (EC 3.6.3.2, 7.2.2.m), no gene assigned.
- 2 H+ [cytosol] + Mg [extracellular space] -> 2 H+ [extracellular space] + Mg [cytosol]. magnesium (Mg+2) transport in/out via proton antiport (periplasm), no gene assigned.
- cytochrome-aa-red [cytosol] + 0.5 O2 [cytosol] + 4 H+ [cytosol] -> cytochrome-aa-ox [cytosol] + H2O [cytosol] + 2 H+ [extracellular space]. cytochrome-aa oxidase (2 protons translocated), no gene assigned.
- Menaquinol 8 [cytosol] + cytochrome-aa-ox [cytosol] -> 2 H+ [extracellular space] + Menaquinone 8 [cytosol] + cytochrome-aa-red [cytosol]. cytochrome-aa reductase (menaquinol: 2 protons), no gene assigned.